model (BioSystemsUM/merlinv4_paper): tRNA charging
Organism: an organism or community that the file does not name
18 reactions and 60 genes.
The model file names no subsystems; reactions are grouped by the subsystem or pathway that their identifiers have in BiGG, VMH, KEGG or MetaCyc, so a group may be only a fragment of its pathway.

- ATP C10H12N5O13P3_C10H12N5O13P3 + TRNA(Met)_C15H21N5O10PR + L-Methionine_C5H11NO2S -> AMP C10H12N5O7P_C10H12N5O7P + Diphosphate_P2HO7 + L-Methionyl-tRNA (Met)_C5H10NOSR in the 3. ATPC10H12N5O13P3+TRNA(Met)+L-Methionine=>AMPC10H12N5O7P+Diphosphate+L-Methionyl-tRNA(Met) (EC 6.1.1.10), encoded by genemark_Scaffold_214-abinit-gene-0.43-mRNA-1 protein AED_0.13 eAED_0.13 QI_0|0.71|0.62|0.87|1|1|8|116|549.
- 10-Formyltetrahydrofolate_C20H21N7O7 + L-Methionyl-tRNA (Met)_C5H10NOSR -> H+_H + N-Formylmethionyl-tRNA_C6H9NO2SR + 5,6,7,8-Tetrahydrofolate_C19H21N7O6 in the 3. 10-Formyltetrahydrofolate+L-Methionyl-tRNA(Met)=>H++N-Formylmethionyl-tRNA+5,6,7,8-Tetrahydrofolate (EC 2.1.2.9), encoded by maker_Scaffold_1393-snap-gene-0.51-mRNA-1 protein AED_0.06 eAED_0.06 QI_0|1|0|1|0.5|0.66|3|0|448.
- ATP C10H12N5O13P3_C10H12N5O13P3 + L-Glutamine_C5H10N2O3 + TRNA(Gln)_C15H21N5O10PR -> AMP C10H12N5O7P_C10H12N5O7P + Diphosphate_P2HO7 + L-Glutaminyl-tRNA(Gln)_C5H9N2O2R in the 3. ATPC10H12N5O13P3+L-Glutamine+TRNA(Gln)=>AMPC10H12N5O7P+Diphosphate+L-Glutaminyl-tRNA(Gln) (EC 6.1.1.18), encoded by maker_Scaffold_41-augustus-gene-0.144-mRNA-1 protein AED_0.11 eAED_0.12 QI_0|1|0.9|1|1|1|20|0|803.
- TRNA(Gly)_C10H17O10PR2 + ATP C10H12N5O13P3_C10H12N5O13P3 + Glycine_C2H5NO2 -> AMP C10H12N5O7P_C10H12N5O7P + Diphosphate_P2HO7 + Glycyl-tRNA(Gly)_C2H4NOR in the 3. TRNA(Gly)+ATPC10H12N5O13P3+Glycine=>AMPC10H12N5O7P+Diphosphate+Glycyl-tRNA(Gly) (EC 6.1.1.14), encoded by maker_Scaffold_104-augustus-gene-0.31-mRNA-1 protein AED_0.22 eAED_0.23 QI_0|0.69|0.66|0.81|0.96|1|27|0|1095.
- ATP C10H12N5O13P3_C10H12N5O13P3 + L-Serine_C3H7NO3 + TRNA(Ser)_C10H17O10PR2 -> AMP C10H12N5O7P_C10H12N5O7P + Diphosphate_P2HO7 + L-Seryl-tRNA(Ser)_C3H6NO2R in the 3. ATPC10H12N5O13P3+L-Serine+TRNA(Ser)=>AMPC10H12N5O7P+Diphosphate+L-Seryl-tRNA(Ser) (EC 6.1.1.11), encoded by maker_Scaffold_792-snap-gene-0.34-mRNA-1 protein AED_0.09 eAED_0.09 QI_0|0.71|0.5|1|0.71|0.75|8|0|585.
- L-Proline_C5H9NO2 + ATP C10H12N5O13P3_C10H12N5O13P3 + TRNA(Pro)_C10H17O10PR2 -> AMP C10H12N5O7P_C10H12N5O7P + Diphosphate_P2HO7 + L-Prolyl-tRNA(Pro)_C5H8NOR in the 3. L-Proline+ATPC10H12N5O13P3+TRNA(Pro)=>AMPC10H12N5O7P+Diphosphate+L-Prolyl-tRNA(Pro) (EC 6.1.1.15), encoded by maker_Scaffold_1137-augustus-gene-0.116-mRNA-1 protein AED_0.13 eAED_0.13 QI_0|0.87|0.77|0.88|1|1|9|0|510.
- TRNA(Thr)_C10H17O10PR2 + ATP C10H12N5O13P3_C10H12N5O13P3 + L-Threonine_C4H9NO3 -> AMP C10H12N5O7P_C10H12N5O7P + Diphosphate_P2HO7 + L-Threonyl-tRNA(Thr)_C4H8NO2R in the 3. TRNA(Thr)+ATPC10H12N5O13P3+L-Threonine=>AMPC10H12N5O7P+Diphosphate+L-Threonyl-tRNA(Thr) (EC 6.1.1.3), encoded by maker_Scaffold_1295-snap-gene-0.7-mRNA-1 protein AED_0.06 eAED_0.17 QI_0|0.85|0.66|1|0.14|0.26|15|0|661.
- ATP C10H12N5O13P3_C10H12N5O13P3 + L-Threonine_C4H9NO3 + TRNA(Thr)_C10H17O10PR2 -> L-Threonyl-tRNA(Thr)_C4H8NO2R + AMP C10H12N5O7P_C10H12N5O7P + Diphosphate_P2HO7 in the 11. ATPC10H12N5O13P3+L-Threonine+TRNA(Thr)=>L-Threonyl-tRNA(Thr)+AMPC10H12N5O7P+Diphosphate (EC 6.1.1.3), encoded by maker_Scaffold_568-snap-gene-0.95-mRNA-1 protein AED_0.13 eAED_0.13 QI_0|0.90|0.75|1|0.90|0.83|12|0|597.
- L-Tyrosine_C9H11NO3 + ATP C10H12N5O13P3_C10H12N5O13P3 + TRNA(Tyr)_C15H21N5O10PR -> AMP C10H12N5O7P_C10H12N5O7P + Diphosphate_P2HO7 + L-Tyrosyl-tRNA(Tyr)_C9H10NO2R in the 3. L-Tyrosine+ATPC10H12N5O13P3+TRNA(Tyr)=>AMPC10H12N5O7P+Diphosphate+L-Tyrosyl-tRNA(Tyr) (EC 6.1.1.1), encoded by maker_Scaffold_596-augustus-gene-0.37-mRNA-1 protein AED_0.16 eAED_0.16 QI_0|0.71|0.5|0.87|1|1|8|0|394.
- L-Cysteine_C3H7NO2S + ATP C10H12N5O13P3_C10H12N5O13P3 + TRNA(Cys)_C15H21N5O10PR -> AMP C10H12N5O7P_C10H12N5O7P + Diphosphate_P2HO7 + L-Cysteinyl-tRNA(Cys)_C3H6NOSR in the 3. L-Cysteine+ATPC10H12N5O13P3+TRNA(Cys)=>AMPC10H12N5O7P+Diphosphate+L-Cysteinyl-tRNA(Cys) (EC 6.1.1.15, 6.1.1.16), encoded by maker_Scaffold_25-augustus-gene-0.62-mRNA-1 protein AED_0.12 eAED_0.13 QI_0|0.76|0.64|0.92|0.92|0.92|14|0|827.
- TRNA(Val)_C15H21N5O10PR + L-Valine_C5H11NO2 + ATP C10H12N5O13P3_C10H12N5O13P3 -> AMP C10H12N5O7P_C10H12N5O7P + Diphosphate_P2HO7 + L-Valyl-tRNA(Val)_C5H10NOR in the 3. TRNA(Val)+L-Valine+ATPC10H12N5O13P3=>AMPC10H12N5O7P+Diphosphate+L-Valyl-tRNA(Val) (EC 6.1.1.9), encoded by genemark_Scaffold_853-abinit-gene-0.11-mRNA-1 protein AED_0.10 eAED_0.11 QI_0|0.92|0.89|0.96|1|1|29|0|1285.
- TRNA(Ile)_C15H21N5O10PR + ATP C10H12N5O13P3_C10H12N5O13P3 + L-Isoleucine_C6H13NO2 -> AMP C10H12N5O7P_C10H12N5O7P + Diphosphate_P2HO7 + L-Isoleucyl-tRNA(Ile)_C6H12NOR in the 3. TRNA(Ile)+ATPC10H12N5O13P3+L-Isoleucine=>AMPC10H12N5O7P+Diphosphate+L-Isoleucyl-tRNA(Ile) (EC 6.1.1.5), encoded by maker_Scaffold_1304-augustus-gene-0.35-mRNA-1 protein AED_0.12 eAED_0.12 QI_0|0.85|0.80|1|0.95|0.95|21|0|953.
- TRNA(Leu)_C15H21N5O10PR + ATP C10H12N5O13P3_C10H12N5O13P3 + L-Leucine_C6H13NO2 -> AMP C10H12N5O7P_C10H12N5O7P + Diphosphate_P2HO7 + L-Leucyl-tRNA(Leu)_C6H12NOR in the 3. TRNA(Leu)+ATPC10H12N5O13P3+L-Leucine=>AMPC10H12N5O7P+Diphosphate+L-Leucyl-tRNA(Leu) (EC 6.1.1.4), encoded by maker_Scaffold_1250-snap-gene-0.69-mRNA-1 protein AED_0.13 eAED_0.13 QI_0|0.86|0.81|1|0.86|0.87|16|0|974.
- ATP C10H12N5O13P3_C10H12N5O13P3 + L-Phenylalanine_C9H11NO2 + TRNA(Phe)_null -> AMP C10H12N5O7P_C10H12N5O7P + L-Phenylalanyl-tRNA(Phe)_null + Diphosphate_P2HO7 in the 11. ATPC10H12N5O13P3+L-Phenylalanine+TRNA(Phe)=>AMPC10H12N5O7P+L-Phenylalanyl-tRNA(Phe)+Diphosphate (EC 6.1.1.20), encoded by augustus_masked_Scaffold_116-abinit-gene-0.5-mRNA-1 protein AED_0.10 eAED_0.10 QI_0|1|0.85|1|1|1|7|22|394.
- ATP C10H12N5O13P3_C10H12N5O13P3 + TRNA Asn C10H17O10PR2_null + L-Asparagine_C4H8N2O3 -> L-Asparaginyl-tRNA(Asn)_null + AMP C10H12N5O7P_C10H12N5O7P + Diphosphate_P2HO7 in the 11. ATPC10H12N5O13P3+TRNAAsnC10H17O10PR2+L-Asparagine=>L-Asparaginyl-tRNA(Asn)+AMPC10H12N5O7P+Diphosphate (EC 6.1.1.22), encoded by maker_Scaffold_920-augustus-gene-0.48-mRNA-1 protein AED_0.14 eAED_0.14 QI_0|0.90|0.91|0.91|1|1|12|0|536.
- ATP C10H12N5O13P3_C10H12N5O13P3 + TRNA(Asp)_null + L-Aspartate_C4H6NO4 -> AMP C10H12N5O7P_C10H12N5O7P + L-Aspartyl-tRNA(Asp)_null + Diphosphate_P2HO7 in the 11. ATPC10H12N5O13P3+TRNA(Asp)+L-Aspartate=>AMPC10H12N5O7P+L-Aspartyl-tRNA(Asp)+Diphosphate (EC 6.1.1.12, 6.1.1.23), encoded by maker_Scaffold_89-snap-gene-0.166-mRNA-1 protein AED_0.16 eAED_0.16 QI_0|0.88|0.6|1|0.77|0.9|10|0|617.
- L-Arginine_C6H15N4O2 + TRNA(Arg)_C15H21N5O10PR + ATP C10H12N5O13P3_C10H12N5O13P3 -> AMP C10H12N5O7P_C10H12N5O7P + Diphosphate_P2HO7 + L-Arginyl-tRNA(Arg)_C6H14N4OR in the 3. L-Arginine+TRNA(Arg)+ATPC10H12N5O13P3=>AMPC10H12N5O7P+Diphosphate+L-Arginyl-tRNA(Arg) (EC 6.1.1.19), encoded by maker_Scaffold_2903-augustus-gene-0.12-mRNA-1 protein AED_0.03 eAED_0.04 QI_0|1|0.88|1|1|1|9|0|357.
- TRNA(His)_C10H17O10PR2 + ATP C10H12N5O13P3_C10H12N5O13P3 + L-Histidine_C6H9N3O2 -> AMP C10H12N5O7P_C10H12N5O7P + Diphosphate_P2HO7 + L-Histidyl-tRNA(His)_C6H8N3OR in the 3. TRNA(His)+ATPC10H12N5O13P3+L-Histidine=>AMPC10H12N5O7P+Diphosphate+L-Histidyl-tRNA(His) (EC 6.1.1.21), encoded by maker_Scaffold_491-augustus-gene-0.41-mRNA-1 protein AED_0.00 eAED_0.00 QI_0|1|0.71|1|1|1|7|0|475.

Genes: genemark_Scaffold_214-abinit-gene-0.43-mRNA-1, protein, AED_0.13, eAED_0.13, QI_0|0.71|0.62|0.87|1|1|8|116|549, maker_Scaffold_41-augustus-gene-0.144-mRNA-1, AED_0.11, eAED_0.12, QI_0|1|0.9|1|1|1|20|0|803, maker_Scaffold_104-augustus-gene-0.31-mRNA-1, AED_0.22, eAED_0.23, QI_0|0.69|0.66|0.81|0.96|1|27|0|1095, maker_Scaffold_792-snap-gene-0.34-mRNA-1, AED_0.09, eAED_0.09, QI_0|0.71|0.5|1|0.71|0.75|8|0|585, maker_Scaffold_1137-augustus-gene-0.116-mRNA-1, QI_0|0.87|0.77|0.88|1|1|9|0|510, maker_Scaffold_1295-snap-gene-0.7-mRNA-1, AED_0.06, eAED_0.17, QI_0|0.85|0.66|1|0.14|0.26|15|0|661, maker_Scaffold_568-snap-gene-0.95-mRNA-1, QI_0|0.90|0.75|1|0.90|0.83|12|0|597, maker_Scaffold_596-augustus-gene-0.37-mRNA-1, AED_0.16, eAED_0.16, QI_0|0.71|0.5|0.87|1|1|8|0|394, maker_Scaffold_1393-snap-gene-0.51-mRNA-1, eAED_0.06, QI_0|1|0|1|0.5|0.66|3|0|448, maker_Scaffold_25-augustus-gene-0.62-mRNA-1, AED_0.12, QI_0|0.76|0.64|0.92|0.92|0.92|14|0|827, genemark_Scaffold_853-abinit-gene-0.11-mRNA-1, AED_0.10, eAED_0.11, QI_0|0.92|0.89|0.96|1|1|29|0|1285, maker_Scaffold_1304-augustus-gene-0.35-mRNA-1, QI_0|0.85|0.80|1|0.95|0.95|21|0|953, maker_Scaffold_1250-snap-gene-0.69-mRNA-1, QI_0|0.86|0.81|1|0.86|0.87|16|0|974, augustus_masked_Scaffold_116-abinit-gene-0.5-mRNA-1, eAED_0.10, QI_0|1|0.85|1|1|1|7|22|394, maker_Scaffold_920-augustus-gene-0.48-mRNA-1, AED_0.14, eAED_0.14, QI_0|0.90|0.91|0.91|1|1|12|0|536, maker_Scaffold_89-snap-gene-0.166-mRNA-1, QI_0|0.88|0.6|1|0.77|0.9|10|0|617, maker_Scaffold_2903-augustus-gene-0.12-mRNA-1, AED_0.03, eAED_0.04, QI_0|1|0.88|1|1|1|9|0|357, maker_Scaffold_491-augustus-gene-0.41-mRNA-1, AED_0.00, eAED_0.00, QI_0|1|0.71|1|1|1|7|0|475